Reactions with no subsystem in an organism or community that the file does not name (part 10 of 15)
Subsystem of gmx (ericamanga/SoybeanSeedModel), a genome-scale metabolic model of an organism or community that the file does not name. It holds 2668 reactions and 6126 genes.

- NAD+ + coenzyme A + (S)-methylmalonate-semialdehyde + H2O => H+ + NADH + propanoyl-CoA + hydrogen carbonate in the mitochondrion. RXN-11213, no gene assigned.
- H+ + hydrogen carbonate <=> CO2 + H2O in the mitochondrion. RXN0-5224, no gene assigned.
- an oxidized electron-transfer flavoprotein + L-proline => a reduced electron-transfer flavoprotein + (S)-1-pyrroline-5-carboxylate in the mitochondrion. PROLINE-DEHYDROGENASE, no gene assigned.
- 2 H2O + NADP + (S)-1-pyrroline-5-carboxylate => H+ + L-glutamate + NADPH in the mitochondrion. RXN-7183, encoded by GLYMA.05G029100 or GLYMA.20G086900 or GLYMA.17G097800 or GLYMA.17G097700 or GLYMA.05G029200.
- 2-oxoglutarate + L-Valine <=> 3-methyl-2-oxobutanoate + L-glutamate in the mitochondrion. Valine transaminase, encoded by GLYMA.10G156700 or GLYMA.03G240100.
- NAD+ + coenzyme A + 3-methyl-2-oxobutanoate => NADH + CO2 + isobutanoyl-CoA in the mitochondrion. 1.2.1.25-RXN, encoded by GLYMA.07G246000 or GLYMA.06G120300 or GLYMA.04G243000 or GLYMA.04G212100 or GLYMA.18G148300 or GLYMA.17G028000.
- H+ + isobutanoyl-CoA + FAD => FADH2 + methylacrylyl-CoA in the mitochondrion. isobutyryl-CoA dehydrogenase, no gene assigned.
- ATP + L-glutamate + 7,8-dihydropteroate => H+ + ADP + 7,8-dihydrofolate monoglutamate + phosphate in the mitochondrion. DIHYDROFOLATESYNTH-RXN, encoded by GLYMA.10G065800 or GLYMA.14G160900.
- H+ + 7,8-dihydrofolate monoglutamate + NADPH => NADP + Tetrahydrofolate in the mitochondrion. DIHYDROFOLATEREDUCT-RXN, encoded by G-7081 [G_7081] or GLYMA.02G211600 or GLYMA.03G004300 or GLYMA.19G121600 or GLYMA.04G010800 or GLYMA.06G010600 or GLYMA.12G041000 or GLYMA.11G115200 or G-7081 [G_7081].
- NAD+ + Tetrahydrofolate + Glycine => NADH + CO2 + ammonium + METHYLENE-THF_m in the mitochondrion. GCVMULTI_RXN_m, encoded by GLYMA.05G168900 or GLYMA.07G262100 or GLYMA.09G004700 or GLYMA.14G094700 or GLYMA.15G109300 or GLYMA.17G012000 or GLYMA.17G226902 or GLYMA.17G228800.
- dUMP + METHYLENE-THF_m => 7,8-dihydrofolate monoglutamate + dTMP in the mitochondrion. THYMIDYLATESYN_RXN_m, encoded by GLYMA.12G041000 or GLYMA.06G010600 or GLYMA.11G115200 or GLYMA.04G010800 or G-7081 [G_7081].
- Tetrahydrofolate + L-Serine <=> H2O + Glycine + METHYLENE-THF_m in the mitochondrion. GLYOHMETRANS_RXN_m, encoded by GLYMA.02G217100 or GLYMA.04G254300 or GLYMA.05G152100 or GLYMA.06G107800 or GLYMA.08G108900 or GLYMA.08G187800 or GLYMA.08G274400 or GLYMA.09G202000 or GLYMA.12G170300 or GLYMA.13G084900 or GLYMA.13G222300 or GLYMA.14G184500 or GLYMA.15G089900 or GLYMA.15G090000 or GLYMA.18G150000.
- NAD+ + H2O + L-glutamate => H+ + NADH + 2-oxoglutarate + ammonium in the mitochondrion. GLUTAMATE-DEHYDROGENASE-RXN, encoded by GLYMA.U016800 or GLYMA.16G041200 or GLYMA.16G153400 or GLYMA.05G066200 or GLYMA.02G072200 or GLYMA.19G111000 or GLYMA.17G148000 or GLYMA.01G204600.
- 2-oxoglutarate + 4-AMINO-BUTYRATE_m => L-glutamate + succinate semialdehyde in the mitochondrion. GABATRANSAM-RXN, encoded by GLYMA.11G096200 or GLYMA.12G022300 or GLYMA.03G057900.
- ATP + L-glutamate + ammonium => H+ + ADP + phosphate + L-glutamine in the mitochondrion. GLUTAMINESYN-RXN, encoded by GLYMA.12G109200 or GLYMA.10G060200 or GLYMA.15G102000 or GLYMA.09G173200 or GLYMA.13G210800 or GLYMA.07G104500 or GLYMA.02G244000 or GLYMA.02G127500 or GLYMA.15G186600 or GLYMA.18G041100 or GLYMA.14G213300 or GLYMA.14G213200 or GLYMA.11G215500 or GLYMA.02G243900.
- NAD+ + H2O + succinate semialdehyde => 2 H+ + NADH + succinate in the mitochondrion. succinate semialdehyde dehydrogenase, encoded by GLYMA.14G019500 or GLYMA.15G263500 or GLYMA.16G028700 or GLYMA.03G052700 or GLYMA.08G163700 or GLYMA.07G059800.
- an ubiquinone + succinate => an ubiquinol + fumarate in the mitochondrion. SUCCINATE-DEHYDROGENASE-UBIQUINONE-RXN, encoded by GLYMA.16G026500 or GLYMA.04G178200 or GLYMA.07G057500 or GLYMA.04G178000 or GLYMA.17G243600 or GLYMA.16G066200 or GLYMA.20G018300 or GLYMA.06G305600 or GLYMA.12G099000 or GLYMA.14G081700 or GLYMA.11G067800 or GLYMA.06G185100 or GLYMA.01G175600 or GLYMA.02G057400 or GLYMA.04G179700.
- H2O + fumarate => (S)-malate in the mitochondrion. FUMHYDR-RXN, encoded by GLYMA.11G155200 or GLYMA.02G015800 or GLYMA.10G016200 or GLYMA.02G015700.
- NAD+ + (S)-malate <=> H+ + NADH + Oxaloacetate in the mitochondrion. MALATE-DEH-RXN, encoded by GLYMA.05G026300 or GLYMA.07G113600 or GLYMA.12G159300 or GLYMA.06G231500 or GLYMA.11G043900 or GLYMA.13G104800 or GLYMA.07G185400 or GLYMA.02G005500 or GLYMA.08G063800 or GLYMA.10G006500 or GLYMA.17G100600 or GLYMA.01G197700 or GLYMA.01G197700 or GLYMA.17G100600 or GLYMA.10G006500 or GLYMA.08G063800 or GLYMA.02G005500 or GLYMA.07G185400 or GLYMA.13G104800 or GLYMA.11G043900 or GLYMA.06G231500 or GLYMA.12G159300 or GLYMA.07G113600 or GLYMA.05G026300.
- NAD+ + (S)-malate => NADH + CO2[m] + pyruvate in the mitochondrion. MALIC_NAD_RXN_m, no gene assigned.
- 2 H+ + 2 an oxidized c-type cytochrome + an ubiquinol => 4 Pumped-PROTON_m + an ubiquinone + 2 a reduced c-type cytochrome in the mitochondrion. 1.10.2.2-RXN, encoded by GLYMA.02G066400 or GLYMA.16G087200 or GLYMA.08G346200 or GLYMA.05G092000 or GLYMA.07G122200 or GLYMA.18G156500 or GLYMA.15G114600.
- 8 H+ + 4 a reduced c-type cytochrome + OXYGEN-MOLECULE_m => 4 Pumped-PROTON_m + 4 an oxidized c-type cytochrome + 2 H2O in the mitochondrion. CYTOCHROME-C-OXIDASE-RXN, encoded by GLYMA.05G110100 or GLYMA.02G208900 or GLYMA.17G069400 or GLYMA.13G090900 or GLYMA.17G157000 or GLYMA.14G177100 or GLYMA.11G040300 or GLYMA.15G010900 or GLYMA.08G209700 or GLYMA.07G032800 or GLYMA.04G162500 or GLYMA.03G094400 or GLYMA.09G040100 or GLYMA.15G145300 or GLYMA.12G155300 or GLYMA.13G362900.
- 2 an oxidized c-type cytochrome + L-galactono-1,4-lactone => 3 H+ + 2 a reduced c-type cytochrome + L-ascorbate in the mitochondrion. L-galactonolactone dehydrogenase, encoded by GLYMA.02G166300 or GLYMA.10G104100.
- H+ + L-ascorbate + hydrogen peroxide => L-dehydro-ascorbate + 2 H2O in the mitochondrion. Ascorbic acid peroxidase, encoded by GLYMA.U021900 or GLYMA.12G073100.
- 2 glutathione + L-dehydro-ascorbate => H+ + glutathione disulfide + L-ascorbate in the mitochondrion. 1.8.5.1-RXN, encoded by GLYMA.18G040100 or GLYMA.11G216400 or GLYMA.20G240300 or GLYMA.14G096700 or GLYMA.09G280900 or GLYMA.06G052600 or GLYMA.15G010700 or GLYMA.04G051900 or GLYMA.02G263800 or GLYMA.08G209900 or GLYMA.17G227700 or GLYMA.14G057300 or GLYMA.13G363100 or GLYMA.07G032600 or GLYMA.03G056300 or GLYMA.10G291100.
- 2 H+ + 2 L-ascorbate + hydrogen peroxide => 2 H2O + 2 monodehydroascorbate radical in the mitochondrion. L-ascorbate peroxidase, encoded by GLYMA.02G209000 or GLYMA.19G103900 or GLYMA.15G180400 or GLYMA.01G162400 or GLYMA.14G177200 or GLYMA.12G073100 or GLYMA.12G032300 or GLYMA.10G072600 or GLYMA.04G248300 or GLYMA.01G164600 or GLYMA.11G107200 or GLYMA.01G164700 or GLYMA.06G114400 or GLYMA.11G078400 or GLYMA.19G051400 or GLYMA.U021900 or GLYMA.11G080900 or GLYMA.06G068200.
- NADPH + 2 monodehydroascorbate radical => H+ + 2 L-ascorbate + NADP in the mitochondrion. monodehydroascorbate reductase (NADPH), encoded by GLYMA.10G067500 or GLYMA.11G209100.
- 2 monodehydroascorbate radical => H+ + L-ascorbate + L-dehydro-ascorbate in the mitochondrion. L-ascorbate peroxidase, no gene assigned.
- H+ + glutathione disulfide + NADPH => 2 glutathione + NADP in the mitochondrion. GLUTATHIONE-REDUCT-NADPH-RXN, encoded by GLYMA.07G250600 or GLYMA.05G163500 or GLYMA.16G155700 or GLYMA.10G032100 or GLYMA.02G142000 or GLYMA.02G074200 or GLYMA.02G141800.
- H+ + H2O + diphosphate <=> 2 Pumped-PROTON_m + 2 phosphate in the mitochondrion. H+_Ppiase, no gene assigned.
- 10 Pumped-PROTON_m + 3 ADP + 3 phosphate => 7 H+ + 3 H2O + 3 ATP in the mitochondrion. Mitochondrial ATP Synthase, no gene assigned.
- Pumped-PROTON_m => H+ in the mitochondrion. UCP_mc, no gene assigned.
- an ubiquinone + FADH2 => H+ + an ubiquinol + FAD in the mitochondrion. FAD, no gene assigned.
- 5 H+ + NADH + an ubiquinone => NAD+ + 4 Pumped-PROTON_m + an ubiquinol in the mitochondrion. NADH-DEHYDROG-A-RXN, encoded by GLYMA.13G196600 or GLYMA.11G152400 or GLYMA.04G140400 or GLYMA.13G196500 or GLYMA.02G166300 or GLYMA.10G104100 or GLYMA.19G081000 or GLYMA.12G090500 or GLYMA.20G110900 or GLYMA.18G262700 or GLYMA.10G277900 or GLYMA.14G132200 or GLYMA.05G147300 or GLYMA.01G101600 or GLYMA.18G100900 or GLYMA.19G083500 or GLYMA.05G094500 or GLYMA.11G182300 or GLYMA.01G136800 or GLYMA.10G068800 or GLYMA.11G146100 or GLYMA.08G104300 or GLYMA.13G068600 or GLYMA.09G011900 or GLYMA.18G146300 or GLYMA.18G155600 or GLYMA.11G070900 or GLYMA.15G071900 or GLYMA.20G108500 or GLYMA.02G174400 or GLYMA.09G091000 or GLYMA.01G228400 or GLYMA.15G231900 or GLYMA.14G093300 or GLYMA.U008600 or GLYMA.05G134900 or GLYMA.05G106100 or GLYMA.15G187800 or GLYMA.U041500 or GLYMA.10G098500 or GLYMA.15G187600 or GLYMA.14G093400 or GLYMA.15G116500 or GLYMA.U041400 or GLYMA.13G193600 or GLYMA.10G005500 or GLYMA.17G160400 or GLYMA.11G011200 or GLYMA.10G128100 or GLYMA.13G367000 or GLYMA.05G139800 or GLYMA.18G217700 or GLYMA.18G041700 or GLYMA.11G235100 or GLYMA.08G301000 or GLYMA.03G214500 or GLYMA.02G003300 or GLYMA.04G030800 or GLYMA.09G271600 or GLYMA.13G241500 or GLYMA.18G155500 or GLYMA.10G093900 or GLYMA.11G214800 or GLYMA.04G050600 or GLYMA.17G186100 or GLYMA.01G136900 or GLYMA.07G130200 or GLYMA.15G188000 or GLYMA.05G236100 or GLYMA.09G129000 or GLYMA.06G051400 or GLYMA.13G127400 or GLYMA.04G030700 or GLYMA.08G090100 or GLYMA.20G079400 or GLYMA.06G030700 or GLYMA.U040900 or GLYMA.17G185800 or GLYMA.05G204300 or GLYMA.01G172300 or GLYMA.08G011600 or GLYMA.14G103300 or GLYMA.19G211200 or GLYMA.15G006400.
- H+ + NADH + an ubiquinone => NAD+ + an ubiquinol in the mitochondrion. RXN0-5330, encoded by GLYMA.02G227700 or GLYMA.11G173700 or GLYMA.13G246600 or GLYMA.12G107000 or GLYMA.08G058000 or GLYMA.06G298300 or GLYMA.15G067300 or GLYMA.12G201300 or GLYMA.07G189900 or GLYMA.07G191200 or GLYMA.12G106900 or GLYMA.18G061700 or GLYMA.08G059300 or GLYMA.14G194600 or GLYMA.12G093900 or GLYMA.06G298200 or GLYMA.11G179300 or GLYMA.05G195400 or GLYMA.04G132100 or GLYMA.13G030800 or GLYMA.12G094100 or GLYMA.11G179400 or GLYMA.13G300900 or GLYMA.08G003000.
- H+ + an ubiquinone + NADPH => an ubiquinol + NADP in the mitochondrion. RXN0-5330, encoded by GLYMA.02G227700 or GLYMA.11G173700 or GLYMA.13G246600 or GLYMA.12G107000 or GLYMA.08G058000 or GLYMA.06G298300 or GLYMA.15G067300 or GLYMA.12G201300 or GLYMA.07G189900 or GLYMA.07G191200 or GLYMA.12G106900 or GLYMA.18G061700 or GLYMA.08G059300 or GLYMA.14G194600 or GLYMA.12G093900 or GLYMA.06G298200 or GLYMA.11G179300 or GLYMA.05G195400 or GLYMA.04G132100 or GLYMA.13G030800 or GLYMA.12G094100 or GLYMA.11G179400 or GLYMA.13G300900 or GLYMA.08G003000.
- NAD+ + 2 H2O + (S)-1-pyrroline-5-carboxylate => H+ + NADH + L-glutamate in the mitochondrion. RXN-7183, encoded by GLYMA.05G029100 or GLYMA.20G086900 or GLYMA.17G097800 or GLYMA.17G097700 or GLYMA.05G029200.
- H+ + H2O + (S)-1-pyrroline-5-carboxylate <=> L-glutamate-5-semialdehyde in the mitochondrion. SPONTPRO-RXN, no gene assigned.
- NAD+ + D-threo-isocitrate => NADH + CO2 + 2-oxoglutarate in the mitochondrion. ISOCITRATE-DEHYDROGENASE-NAD+-RXN, encoded by GLYMA.10G058100 or GLYMA.13G144900 or GLYMA.11G084000 or GLYMA.02G042100 or GLYMA.14G001900 or GLYMA.16G118900.
- 4-AMINO-BUTYRATE_m + pyruvate => L-alanine + succinate semialdehyde in the mitochondrion. 4-aminobutyrate--pyruvate transaminase, no gene assigned.
- H+ + pyruvate + Enzyme-N6-lipoyl-L-lysine_m => CO2 + Enzyme-N6-S-acetyldihydrolipoyl-L-lysine_m in the mitochondrion. RXN0-1134, encoded by GLYMA.18G130600 or GLYMA.02G294500 or GLYMA.16G018300 or GLYMA.14G020200 or GLYMA.01G038000 or GLYMA.18G130500 or GLYMA.14G186900 or GLYMA.05G141000 or GLYMA.07G049600 or GLYMA.14G092100 or GLYMA.02G026800 or GLYMA.19G141500 or GLYMA.08G096300 or GLYMA.08G292800 or GLYMA.17G231400 or GLYMA.19G260000 or GLYMA.03G261000.
- coenzyme A + Enzyme-N6-S-acetyldihydrolipoyl-L-lysine_m => acetyl-CoA + Enzyme-N6-dihydrolipoyl-L-lysine_m in the mitochondrion. RXN0-1133, encoded by GLYMA.10G215400 or GLYMA.10G201000 or GLYMA.20G114500 or GLYMA.01G081900 or GLYMA.20G189500 or GLYMA.20G176300 or GLYMA.16G004400 or GLYMA.07G035000.
- NAD+ + Enzyme-N6-dihydrolipoyl-L-lysine_m => H+ + NADH + Enzyme-N6-lipoyl-L-lysine_m in the mitochondrion. dihydrolipoyl dehydrogenase, encoded by GLYMA.19G024900.
- H2O + N-formylkynurenine => H+ + Formate + L-kynurenine in the cytosol. ARYLFORMAMIDASE-RXN, encoded by GLYMA.11G000800 or GLYMA.20G126800 or GLYMA.10G263400 or GLYMA.04G140300 or GLYMA.20G126900 or GLYMA.10G263300.
- ATP + L-ASPARTATE_p => ADP + L-aspartyl-4-phosphate in the plastid. ASPARTATEKIN-RXN, encoded by GLYMA.16G147300 or GLYMA.19G102100 or GLYMA.08G107800 or GLYMA.18G002900 or GLYMA.02G066100 or GLYMA.16G049300 or GLYMA.05G151100.
- NADPH + H+ + L-aspartyl-4-phosphate => NADP + phosphate + L-aspartate-semialdehyde in the plastid. ASPARTATE-SEMIALDEHYDE-DEHYDROGENASE-RXN, encoded by GLYMA.05G240700 or GLYMA.08G047800.
- NADPH + H+ + L-aspartate-semialdehyde => NADP + L-homoserine in the plastid. HOMOSERDEHYDROG_RXN_(NADP)_p, encoded by GLYMA.07G116600 or GLYMA.20G053200 or GLYMA.08G107800 or GLYMA.18G002900 or GLYMA.05G151100.
- ATP + L-homoserine => H+ + ADP + O-phospho-L-homoserine in the plastid. HOMOSERKIN-RXN, encoded by GLYMA.02G311600 or GLYMA.14G001000.
- H2O + O-phospho-L-homoserine => phosphate + L-Threonine in the plastid. THRESYN-RXN, encoded by GLYMA.17G052000 or GLYMA.13G347100 or GLYMA.15G027000.
- L-Threonine => 2-oxobutanoate + ammonium in the plastid. THREDEHYD-RXN, encoded by GLYMA.13G148600 or GLYMA.10G064000.
- H+ + NADH + L-aspartate-semialdehyde => NAD+ + L-homoserine in the plastid. HOMOSERDEHYDROG-RXN, encoded by GLYMA.07G116600 or GLYMA.20G053200 or GLYMA.08G107800 or GLYMA.18G002900 or GLYMA.05G151100.
- coenzyme A + ATP + citrate => phosphate + acetyl-CoA + ADP + Oxaloacetate in the cytosol. ATP-CITRATE-PRO-S--LYASE-RXN, encoded by GLYMA.07G239700 or GLYMA.03G228900 or GLYMA.08G159900 or GLYMA.15G140200 or GLYMA.15G267000 or GLYMA.19G226100 or GLYMA.15G140300 or GLYMA.02G036300 or GLYMA.01G028900 or GLYMA.09G035600 or GLYMA.17G033600.
- H+ + H2O + ATP => ammonium + ITP in the cytosol. ATP-DEAMINASE-RXN, encoded by GLYMA.01G119500 or GLYMA.03G055900 or GLYMA.13G071100 or GLYMA.18G127300 or GLYMA.13G071000 or GLYMA.12G142700 or GLYMA.08G295700.
- H2O + ATP => H+ + diphosphate + AMP in the cytosol. ATP-PYROPHOSPHATASE-RXN, encoded by GLYMA.17G045000 or GLYMA.18G288200 or GLYMA.15G211400 or GLYMA.11G143900 or GLYMA.13G115000 or GLYMA.10G243200 or GLYMA.15G044300 or GLYMA.19G134900 or GLYMA.17G053900 or GLYMA.03G027600.
- H+ + phosphate + ADP => H2O + ATP in the cytosol. ATPase_tx, no gene assigned. Closed in the default model.
- propanoyl-CoA + oxygen => acryloyl-CoA + hydrogen peroxide in the peroxisome. Acyl_CoA_oxidase_x, no gene assigned.
- coenzyme A + ATP + Alpha-linolenate => diphosphate + AMP + LINOLENOYL-COA_x in the peroxisome. Alpha-Linolenate_ACT, no gene assigned.
- 8 NAD+ + 8 H2O + 8 coenzyme A + LINOLENOYL-COA_x + 5 FAD => 8 NADH + 3 H+ + 9 acetyl-CoA + 5 FADH2 in the peroxisome. Linolenoyl-CoA_oxi, no gene assigned.
- coenzyme A + ATP + arachidate => diphosphate + AMP + arachidoyl-CoA in the peroxisome. Arachidate_ACT_x, no gene assigned.
- NAD+ + H2O + coenzyme A + arachidoyl-CoA + FAD => NADH + acetyl-CoA + STEAROYL-COA_x + FADH2 in the peroxisome. Arachidoyl-CoA_oxi, no gene assigned.
- NAD+ + H2O + coenzyme A + STEAROYL-COA_x + FAD => NADH + acetyl-CoA + FADH2 + PALMITYL-COA_x in the peroxisome. Stearoyl-CoA_oxi, no gene assigned.
- NAD+ + H2O + coenzyme A + FAD + PALMITYL-COA_x => NADH + acetyl-CoA + FADH2 + myristoyl-CoA in the peroxisome. Palmityl-CoA_oxi, no gene assigned.
- 6 NAD+ + 6 H2O + 6 coenzyme A + 6 FAD + myristoyl-CoA => 6 NADH + 7 acetyl-CoA + 6 FADH2 in the peroxisome. Tetradecanoyl-CoA_oxi, no gene assigned.
- H+ + NADH + oxygen + benzene => NAD + cis-1,2-dihydrobenzene-1,2-diol in the cytosol. BENZENE-12-DIOXYGENASE-RXN, encoded by GLYMA.12G094000.
- H2O + 5',5'''-diadenosine triphosphate => 2 H+ + ADP + AMP in the cytosol. BIS5-ADENOSYL-TRIPHOSPHATASE-RXN, encoded by GLYMA.11G201800.
- 7 NAD+ + 7 H2O + 8 coenzyme A + ATP + 7 oxygen + Palmitate => 7 NADH + 7 H+ + diphosphate + 8 acetyl-CoA + AMP + 7 hydrogen peroxide in the peroxisome. Beta_Oxidation_x, no gene assigned.
- 2 H+ + ADP + carbamoyl-phosphate => CO2 + ATP + ammonium in the mitochondrion. CARBAMATE-KINASE-RXN, no gene assigned.
- carbonic acid <=> CO2 + H2O in the cytosol. CARBODEHYDRAT-RXN, encoded by GLYMA.13G324400 or GLYMA.13G146100 or GLYMA.19G135900 or GLYMA.01G030500 or GLYMA.02G213700 or GLYMA.10G059400 or GLYMA.03G133600 or GLYMA.06G264600 or GLYMA.08G286700 or GLYMA.04G152000 or GLYMA.19G137100 or GLYMA.10G059200 or GLYMA.19G185900 or GLYMA.03G185600 or GLYMA.14G181400 or GLYMA.12G176000 or GLYMA.16G061000 or GLYMA.11G196600 or GLYMA.19G007700 or GLYMA.05G007100 or GLYMA.15G057700 or GLYMA.18G138400 or GLYMA.13G257200 or GLYMA.11G196700 or GLYMA.03G185500 or GLYMA.06G182700 or GLYMA.02G035000 or GLYMA.19G104800 or GLYMA.10G073400 or GLYMA.12G175800 or GLYMA.19G081100.
- H+ + L-arogenate => CARBON-DIOXIDE_p + H2O + L-Phenylalanine in the plastid. CARBOXYCYCLOHEXADIENYL-DEHYDRATASE-RXN, encoded by GLYMA.13G309300 or GLYMA.13G319000 or GLYMA.12G181800 or GLYMA.12G085500 or GLYMA.11G189100 or GLYMA.U021400 or GLYMA.09G004200 or GLYMA.17G012600 or GLYMA.19G053000 or GLYMA.12G193000 or GLYMA.12G072500.
- H2O + cis-dienelactone => H+ + 2-maleylacetate in the cytosol. CARBOXYMETHYLENEBUTENOLIDASE-RXN, encoded by GLYMA.17G018200 or GLYMA.13G210000 or GLYMA.06G325100 or GLYMA.04G256500.
- NADP+ + (-)-trans-carveol => H+ + NADPH + R-(-)-carvone in the cytosol. CARVEOL-DEHYDROGENASE-RXN, encoded by GLYMA.04G174600 or GLYMA.06G190100 or GLYMA.04G003400 or GLYMA.04G003300.
- 2 hydrogen peroxide => 2 H2O + oxygen in the peroxisome. CATAL-RXN, encoded by GLYMA.17G261700 or GLYMA.14G223500 or GLYMA.06G017900 or GLYMA.04G017500.
- oxygen + 2 catechol => 2 H2O + 2 1,2-benzoquinone in the cytosol. CATECHOL-OXIDASE-RXN, encoded by GLYMA.15G071200 or GLYMA.13G242400 or GLYMA.15G071100 or GLYMA.04G121700 or GLYMA.15G071000 or GLYMA.18G225000 or GLYMA.01G139800 or GLYMA.13G242300 or GLYMA.18G225100 or GLYMA.06G270400 or GLYMA.13G183200 or GLYMA.07G193600 or GLYMA.13G183000 or GLYMA.13G183500 or GLYMA.11G151500.
- H2O + CDP-glycerol => 2 H+ + sn-glycerol 3-phosphate + CMP in the cytosol. CDP-GLYCEROL-PYROPHOSPHATASE-RXN, encoded by GLYMA.06G176400 or GLYMA.05G042300 or GLYMA.17G125000 or GLYMA.06G176500.
- ATP + CDP <=> ADP + CTP in the mitochondrion. CDPKIN-RXN, encoded by GLYMA.05G045200 or GLYMA.07G115900 or GLYMA.03G109500 or GLYMA.17G127400.
- UDP-D-glucose => H+ + UDP + (1,4-beta-D-glucosyl)n in the cytosol. CELLULOSE_SYNTHASE_UDP_FORMING_RXN_c, encoded by GLYMA.02G301300 or GLYMA.05G187300 or GLYMA.12G237000 or GLYMA.17G072200 or GLYMA.04G063800 or GLYMA.07G202000 or GLYMA.01G014000 or GLYMA.13G126000 or GLYMA.14G012800 or GLYMA.14G012900 or GLYMA.09G208200 or GLYMA.02G301200 or GLYMA.15G157100 or GLYMA.04G255400 or GLYMA.09G051100 or GLYMA.08G088400 or GLYMA.08G330700 or GLYMA.18G098100 or GLYMA.12G192000 or GLYMA.02G080900 or GLYMA.08G117500 or GLYMA.06G316700 or GLYMA.10G189300 or GLYMA.06G225500 or GLYMA.06G069600 or GLYMA.04G142700 or GLYMA.16G165900 or GLYMA.04G153700 or GLYMA.13G174300 or GLYMA.13G202500 or GLYMA.02G205800 or GLYMA.06G324300 or GLYMA.12G192100 or GLYMA.12G096900 or GLYMA.15G275000 or GLYMA.04G067900 or GLYMA.08G330600 or GLYMA.09G103000 or GLYMA.10G223500 or GLYMA.06G065000 or GLYMA.06G307900 or GLYMA.12G191700 or GLYMA.10G039600 or GLYMA.16G081000 or GLYMA.06G225400 or GLYMA.12G191800 or GLYMA.12G191500 or GLYMA.06G316800 or GLYMA.08G145600 or GLYMA.05G160000 or GLYMA.13G310300 or GLYMA.04G173700 or GLYMA.11G151800.
- NADP+ + 5beta;-cholestan-3-one => H+ + NADPH + cholest-4-en-3-one in the cytosol. CHOLESTENONE-5-BETA-REDUCTASE-RXN, encoded by GLYMA.06G044600 or GLYMA.14G087400 or GLYMA.07G242400 or GLYMA.11G178800 or GLYMA.18G063300.
- NADP+ + cinnamyl alcohol => H+ + NADPH + cinnamaldehyde in the cytosol. CINNAMYL-ALCOHOL-DEHYDROGENASE-RXN, encoded by GLYMA.20G128600 or GLYMA.01G020900 or GLYMA.08G275700 or GLYMA.09G201100 or GLYMA.16G096300 or GLYMA.09G201200 or GLYMA.18G177000 or GLYMA.08G276100 or GLYMA.08G320900 or GLYMA.10G262400 or GLYMA.01G021000 or GLYMA.07G175200 or GLYMA.18G091300 or GLYMA.08G280500 or GLYMA.12G019900 or GLYMA.12G019800 or GLYMA.18G091500.
- NADP+ + coenzyme A + cinnamaldehyde => H+ + NADPH + (E)-cinnamoyl-CoA in the cytosol. CINNAMOYL-COA-REDUCTASE-RXN, encoded by GLYMA.15G125100 or GLYMA.11G164700 or GLYMA.18G057900 or GLYMA.13G369800 or GLYMA.08G218100 or GLYMA.07G023700 or GLYMA.15G003600 or GLYMA.19G006900 or GLYMA.07G026300 or GLYMA.08G270600 or GLYMA.19G007200 or GLYMA.14G197600 or GLYMA.09G205700 or GLYMA.02G230500 or GLYMA.05G006600 or GLYMA.01G017100.
- oxygen + H2O + cinnamaldehyde => H+ + hydrogen peroxide + trans-cinnamate in the cytosol. RXN-8089, encoded by GLYMA.02G272200 or GLYMA.14G045100 or GLYMA.02G272400.
- ATP + CMP => ADP + CDP in the plastid. Deoxycytidylate kinase, encoded by GLYMA.03G102700 or GLYMA.07G121000.
- ATP + CDP <=> ADP + CTP in the plastid. CDPKIN-RXN, encoded by GLYMA.05G045200 or GLYMA.07G115900 or GLYMA.03G109500 or GLYMA.17G127400.
- diphosphate => CTP + RNA-processing-cost_c in the cytosol. CMP_biomass, no gene assigned. Closed in the default model.
- NADP+ + 4,5beta;-dihydrocortisone => H+ + NADPH + cortisone in the cytosol. CORTISONE-BETA-REDUCTASE-RXN, encoded by GLYMA.06G044600 or GLYMA.14G087400 or GLYMA.07G242400 or GLYMA.11G178800 or GLYMA.18G063300.
- NAD + L-arogenate => NADH + CO2 + L-Tyrosine in the cytosol. CYCLOHEXADIENYL-DEHYDROGENASE-RXN, encoded by GLYMA.02G260900.
- oxygen + L-Tyrosine => H2O + dopaquinone in the cytosol. MONOPHENOL-MONOOXYGENASE-RXN, encoded by GLYMA.07G193400 or GLYMA.13G183500 or GLYMA.13G242000 or GLYMA.07G193300 or GLYMA.07G193500 or GLYMA.07G193600 or GLYMA.07G193200 or GLYMA.13G183000.
- dopaquinone + leucodopachrome => L-dopa + L-dopachrome in the cytosol. RXN-11369, no gene assigned.
- oxygen + 2 L-dopa => 2 H2O + 2 dopaquinone in the cytosol. L-dopa oxidase, encoded by GLYMA.07G193400 or GLYMA.13G183500 or GLYMA.13G242000 or GLYMA.07G193300 or GLYMA.07G193500 or GLYMA.07G193600 or GLYMA.07G193200 or GLYMA.13G183000.
- dopaquinone => H+ + leucodopachrome in the cytosol. RXN-8483, no gene assigned.
- H+ + leucodopachrome + betalamate => H2O + betanidin in the cytosol. RXN-8478, no gene assigned.
- UDP-alpha;-D-glucose + leucodopachrome => H+ + UDP + cyclo-dopa 5-O-glucoside in the cytosol. RXN-8481, encoded by GLYMA.14G043600 or GLYMA.14G043800 or GLYMA.14G043700 or GLYMA.02G273400 or GLYMA.15G032000.
- H+ + betalamate + cyclo-dopa 5-O-glucoside => H2O + betanin in the cytosol. RXN-8482, no gene assigned.
- oxygen + L-dopa => H+ + 4,5-seco-dopa in the cytosol. DOPA dioxygenase, encoded by GLYMA.09G157000 or GLYMA.16G207700 or GLYMA.09G157100 or GLYMA.16G207800 or GLYMA.20G214400 or GLYMA.09G156900.
- 4,5-seco-dopa => H+ + H2O + betalamate in the cytosol. RXN-8461, no gene assigned.
- betalamate + dopamine => H+ + H2O + miraxanthin V in the cytosol. RXN-8486, no gene assigned.
- L-Tyrosine + betalamate => H+ + H2O + portulacaxanthin II in the cytosol. RXN-8487, no gene assigned.
- L-dopa + betalamate => H+ + H2O + dopaxanthin in the cytosol. RXN-8491, no gene assigned.
- H+ + L-dopa => CO2 + dopamine in the cytosol. RXN66-221, encoded by GLYMA.15G128000 or GLYMA.09G021700 or GLYMA.07G059000.
- (4-hydroxyphenyl)acetaldehyde + dopamine => H2O + (S)-norcoclaurine in the cytosol. S-NORLAUDANOSOLINE-SYNTHASE-RXN, encoded by GLYMA.18G184600 or GLYMA.12G017100 or GLYMA.18G184700.
- L-dopachrome <=> 5,6-dihydroxyindole-2-carboxylate in the cytosol. DOPACHROME-DELTA-ISOMERASE-RXN, encoded by GLYMA.18G207400 or GLYMA.03G046300 or GLYMA.18G207200 or GLYMA.03G046200 or GLYMA.01G126200 or GLYMA.18G207300 or GLYMA.07G156500 or GLYMA.13G100900 or GLYMA.01G126000.
- H+ + L-dopachrome => CO2 + 5,6-dihydroxyindole in the cytosol. RXN-11403, no gene assigned.
- oxygen + 2 L-Tyrosine => 2 L-dopa in the cytosol. L-tyrosine monooxygenase, encoded by GLYMA.07G193400 or GLYMA.13G183500 or GLYMA.13G242000 or GLYMA.07G193300 or GLYMA.07G193500 or GLYMA.07G193600 or GLYMA.07G193200 or GLYMA.13G183000.
- ATP + L-Tyrosine + TYR-tRNAs_c => diphosphate + AMP + L-tyrosyl-tRNAtyr in the cytosol. TYROSINE--TRNA-LIGASE-RXN, encoded by GLYMA.01G176800 or GLYMA.14G202100 or GLYMA.02G234500 or GLYMA.11G065500 or GLYMA.12G009400.
- Protein-polymerisation-cost_c + Protein-processing-cost_c + Protein-tranlocation-cost_c + L-tyrosyl-tRNAtyr => TYR-tRNAs_c in the cytosol. pTYR_biomass, no gene assigned.
- H+ + L-Tyrosine => CO2 + tyramine in the cytosol. TYROSINE-DECARBOXYLASE-RXN, encoded by GLYMA.15G128000 or GLYMA.09G021700 or GLYMA.07G059000 or GLYMA.19G169100 or GLYMA.03G167900.
- oxygen + H2O + tyramine => hydrogen peroxide + ammonium + (4-hydroxyphenyl)acetaldehyde in the cytosol. tyramine oxidase, no gene assigned.
- H+ + NADH + (4-hydroxyphenyl)acetaldehyde => NAD + 4-tyrosol in the cytosol. tyrosol dehydrogenase, no gene assigned.
- NADPH + oxygen + L-Tyrosine => NADP+ + H2O + N-hydroxy-L-tyrosine in the cytosol. tyrosine N-monooxygenase, no gene assigned.
- H+ + NADPH + oxygen + N-hydroxy-L-tyrosine => NADP+ + H2O + N,N-dihydroxy-L-tyrosine in the cytosol. tyrosine N-monooxygenase, no gene assigned.
- H+ + N,N-dihydroxy-L-tyrosine => CO2 + H2O + (Z)-[(4-hydroxyphenyl)acetaldehyde oxime] in the cytosol. N,N-dihydroxy-L-tyrosine carboxy-lyase, no gene assigned.
- (Z)-[(4-hydroxyphenyl)acetaldehyde oxime] => H2O + 4-hydroxyphenylacetonitrile in the cytosol. RXN-12240, no gene assigned.
- H+ + NADPH + oxygen + 4-hydroxyphenylacetonitrile => NADP+ + H2O + (S)-4-hydroxymandelonitrile in the cytosol. hydroxyphenylacetonitrile 2-monooxygenase, no gene assigned.
- (S)-4-hydroxymandelonitrile => hydrogen cyanide + 4-hydroxybenzaldehyde in the cytosol. HYDROXYMANDELONITRILE-LYASE-RXN, encoded by GLYMA.04G163900.
- (S)-4-hydroxymandelonitrile + UDP-alpha;-D-glucose => H+ + UDP + dhurrin in the cytosol. RXN-743, encoded by GLYMA.07G175800 or GLYMA.08G244500 or GLYMA.08G244600 or GLYMA.18G016100 or GLYMA.18G265800 or GLYMA.08G244000 or GLYMA.05G055400 or GLYMA.17G137500.
- H2O + dhurrin => (S)-4-hydroxymandelonitrile + beta;-D-glucose in the cytosol. RXN-9588, no gene assigned.
- oxygen + cysteamine => H+ + hypotaurine in the cytosol. CYSTEAMINE-DIOXYGENASE-RXN, encoded by GLYMA.15G207700 or GLYMA.12G128900 or GLYMA.17G187300 or GLYMA.19G115600 or GLYMA.14G176800 or GLYMA.06G208100 or GLYMA.06G276400 or GLYMA.19G115300 or GLYMA.13G290000 or GLYMA.16G037600 or GLYMA.02G208600 or GLYMA.13G228800 or GLYMA.12G211700 or GLYMA.15G083700 or GLYMA.04G156900 or GLYMA.09G240100 or GLYMA.19G020500 or GLYMA.18G256400 or GLYMA.13G064300.
- H+ + H2O + 2'-deoxycytidine => ammonium + 2'-deoxyuridine in the cytosol. CYTIDEAM-RXN, encoded by GLYMA.05G222300 or GLYMA.04G154700 or GLYMA.08G029000 or GLYMA.07G129300.
- ATP + 2'-deoxyuridine => H+ + ADP + dUMP in the cytosol. DURIDKI-RXN, encoded by GLYMA.04G256800 or GLYMA.06G324700 or GLYMA.13G025800 or GLYMA.15G116000 or GLYMA.20G059200 or GLYMA.09G011500.
- NADH + 2 FERRICYTOCHROME-B5_c => NAD + H+ + 2 FERROCYTOCHROME-B5_c in the cytosol. CYTOCHROME_B5_REDUCTASE_RXN_c, encoded by GLYMA.05G008100 or GLYMA.12G009100 or GLYMA.08G228300 or GLYMA.09G227600 or GLYMA.17G116400 or GLYMA.19G119000 or GLYMA.15G220800 or GLYMA.03G006900 or GLYMA.20G057600.
- ATP + D-ribulose => H+ + ADP + D-ribulose 5-phosphate in the cytosol. D-RIBULOKIN-RXN, no gene assigned.
- NAD + xylitol => H+ + NADH + D-xylulose in the cytosol. D-XYLULOSE-REDUCTASE-RXN, encoded by GLYMA.17G107900.
- ATP + D-xylulose => H+ + ADP + D-xylulose 5-phosphate in the cytosol. XYLULOKIN-RXN, encoded by GLYMA.06G090400 or GLYMA.04G088400.
- ATP + dADP <=> ADP + dATP in the mitochondrion. DADPKIN-RXN, encoded by GLYMA.07G115900 or GLYMA.03G109500.
- ATP + dADP <=> ADP + dATP in the plastid. DADPKIN-RXN, encoded by GLYMA.07G115900 or GLYMA.03G109500.
- ATP + 2 D-alanine => H+ + phosphate + ADP + D-alanyl-D-alanine in the cytosol. DALADALALIG-RXN, encoded by GLYMA.09G279500 or GLYMA.18G209600.
- ATP + dCDP <=> ADP + dCTP in the mitochondrion. DCDPKIN-RXN, encoded by GLYMA.07G115900 or GLYMA.03G109500.
- ATP + dCDP <=> ADP + dCTP in the plastid. DCDPKIN-RXN, encoded by GLYMA.07G115900 or GLYMA.03G109500.
- H2O + D-cysteine => pyruvate + ammonium + hydrogen sulfide in the cytosol. DCYSDESULF-RXN, encoded by GLYMA.11G244400 or GLYMA.05G248600.
- 2-dehydro-3-deoxy-D-galactonate 6-phosphate => pyruvate + D-glyceraldehyde 3-phosphate in the cytosol. 2-dehydro-3-deoxy-6-phosphogalactonate aldolase, encoded by GLYMA.09G240200 or GLYMA.18G256300.
- ATP + 2'-deoxyadenosine => H+ + ADP + dAMP in the cytosol. DEOXYADENOSINE-KINASE-RXN, encoded by GLYMA.04G256800 or GLYMA.06G324700.
- ATP + dAMP => ADP + dADP in the cytosol. DEOXYADENYLATE-KINASE-RXN, encoded by GLYMA.02G076000 or GLYMA.16G158000 or GLYMA.10G187200 or GLYMA.20G203300.
- ATP + dADP <=> ADP + dATP in the cytosol. DADPKIN-RXN, encoded by GLYMA.07G115900 or GLYMA.03G109500.
- 2 H2O + dATP => 2 H+ + 2 phosphate + dAMP in the cytosol. RXN-14195, no gene assigned.
- H2O + dATP => H+ + phosphate + dADP in the cytosol. RXN-14214, no gene assigned.
- H2O + dADP => H+ + phosphate + dAMP in the cytosol. RXN-14215, no gene assigned.
- H2O + dATP => H+ + diphosphate + dAMP in the cytosol. RXN0-384, no gene assigned.
- ATP + 2'-deoxyguanosine => H+ + ADP + dGMP in the cytosol. DEOXYGUANOSINE-KINASE-RXN, encoded by GLYMA.04G256800 or GLYMA.06G324700.
- ATP + dGDP <=> ADP + dGTP in the mitochondrion. DGDPKIN-RXN, encoded by GLYMA.07G115900 or GLYMA.03G109500.
- ATP + dGDP <=> ADP + dGTP in the plastid. DGDPKIN-RXN, encoded by GLYMA.07G115900 or GLYMA.03G109500.
- L,L-diaminopimelate <=> meso-diaminopimelate in the plastid. DIAMINOPIMEPIM-RXN, encoded by GLYMA.19G174300 or GLYMA.03G173400.
- H+ + meso-diaminopimelate => CARBON-DIOXIDE_p + L-Lysine in the plastid. DIAMINOPIMDECARB-RXN, encoded by GLYMA.10G053600 or GLYMA.03G181200 or GLYMA.13G140700 or GLYMA.19G182000.
- 1.372 H2O + 1.372 ATP => 1.372 H+ + 1.372 phosphate + 1.372 ADP + DNA-processing-cost_c in the cytosol. DNA_Processing_c, no gene assigned.
- ATP + dTDP <=> ADP + dTTP in the mitochondrion. DTDPKIN-RXN, encoded by GLYMA.07G115900 or GLYMA.03G109500.
- ATP + dTDP <=> ADP + dTTP in the plastid. DTDPKIN-RXN, encoded by GLYMA.07G115900 or GLYMA.03G109500.
- ATP + dUDP => ADP + dUTP in the mitochondrion. DUDPKIN-RXN, encoded by GLYMA.07G115900 or GLYMA.03G109500.
- ATP + dUDP => ADP + dUTP in the plastid. DUDPKIN-RXN, encoded by GLYMA.07G115900 or GLYMA.03G109500.
- coenzyme A + ATP + ddca => diphosphate + AMP + LAUROYLCOA-CPD_x in the peroxisome. Dodecanoate_ACT_x, no gene assigned.
- 5 NAD+ + 5 H2O + 5 coenzyme A + 5 FAD + LAUROYLCOA-CPD_x => 5 NADH + 6 acetyl-CoA + 5 FADH2 in the peroxisome. Lauroyl-CoA_oxi, no gene assigned.
- NADP+ + n-butanol <=> H+ + NADPH + butanal in the cytosol. ENZRXN-201-RXN, encoded by GLYMA.07G137200 or GLYMA.03G066800 or GLYMA.09G229500 or GLYMA.12G006800 or GLYMA.03G241400 or GLYMA.03G066600 or GLYMA.01G102500 or GLYMA.01G102900 or GLYMA.03G070100 or GLYMA.01G102600 or GLYMA.10G155300 or GLYMA.18G187600 or GLYMA.09G117300 or GLYMA.20G233000 or GLYMA.16G042000 or GLYMA.03G066700 or GLYMA.07G258200 or GLYMA.19G238900 or GLYMA.03G238800 or GLYMA.18G187900 or GLYMA.03G238900.
- butanal + norfuraneol => H2O + (2E)-2-butylidene-4-hydroxy-5-methyl-3(2H)-furanone in the cytosol. RXN-9562, no gene assigned.
- H+ + NADPH + (2E)-2-butylidene-4-hydroxy-5-methyl-3(2H)-furanone => NADP+ + 2-butyl-4-hydroxy-5-methyl-3(2H)-furanone in the cytosol. RXN-9565, encoded by GLYMA.19G008700 or GLYMA.19G008300 or GLYMA.19G008500 or GLYMA.19G008600 or GLYMA.16G073600.
- NAD + 17beta;-estradiol => H+ + NADH + estrone in the cytosol. ESTRADIOL-17-BETA-DEHYDROGENASE-RXN, encoded by GLYMA.05G203300 or GLYMA.05G203400 or GLYMA.01G227900 or GLYMA.08G010800 or GLYMA.11G057800 or GLYMA.06G216900 or GLYMA.09G056500 or GLYMA.05G203200 or GLYMA.12G163000 or GLYMA.11G015100.
- H2O + FAD => 2 H+ + AMP + FMN in the cytosol. FAD-PYROPHOSPHATASE-RXN, encoded by GLYMA.03G145000 or GLYMA.09G111000 or GLYMA.19G148100 or GLYMA.02G172600.
- oxygen + FADH2 => H+ + hydrogen peroxide + FAD in the peroxisome. FAD, no gene assigned.
- H2O + formamide => Formate + ammonium in the cytosol. FORMAMIDASE-RXN, encoded by GLYMA.17G161900.
- ATP + GDP <=> ADP + GTP in the cytosol. GDPKIN-RXN, encoded by GLYMA.05G045200 or GLYMA.17G127400.
- ATP + GDP <=> ADP + GTP in the mitochondrion. GDPKIN-RXN, encoded by GLYMA.05G045200 or GLYMA.17G127400.
- ATP + GDP <=> ADP + GTP in the plastid. GDPKIN-RXN, encoded by GLYMA.05G045200 or GLYMA.17G127400.
- H2O + D-glucono-1,5-lactone => H+ + D-gluconate in the cytosol. GLUCONOLACT-RXN, no gene assigned.
- H+ + NADPH + aldehydo-D-glucuronate => NADP+ + L-gulonate in the cytosol. GLUCURONATE-REDUCTASE-RXN, no gene assigned.
- H+ + GLUTACONYL-COA_x => crotonyl-CoA + CARBON-DIOXIDE_x in the peroxisome. GLUTACONYL_COA_DECARBOXYLASE_RXN_x, no gene assigned.
- crotonyl-CoA + H2O => (R)-3-hydroxybutanoyl-CoA in the peroxisome. 3-HYDROXBUTYRYL-COA-DEHYDRATASE-RXN, encoded by GLYMA.17G027700 or GLYMA.17G034100 or GLYMA.07G239200 or GLYMA.07G246300 or GLYMA.17G027600 or GLYMA.01G088700.
- NAD+ + (R)-3-hydroxybutanoyl-CoA => NADH + H+ + acetoacetyl-CoA in the peroxisome. BHBDCLOS-RXN, encoded by GLYMA.17G027700 or GLYMA.17G027600 or GLYMA.07G246300.
- H2O + glycerol 1-phosphate => phosphate + Glycerol in the cytosol. GLYCEROL-1-PHOSPHATASE-RXN, encoded by GLYMA.13G096400.
- NADP+ + Glycerol => H+ + NADPH + D-glyceraldehyde in the cytosol. GLYCEROL-DEHYDROGENASE-NADP+-RXN, encoded by GLYMA.13G318000 or GLYMA.12G183100.
- ATP + D-glyceraldehyde => H+ + D-glyceraldehyde 3-phosphate + ADP in the cytosol. TRIOKINASE-RXN, encoded by GLYMA.09G170600 or GLYMA.07G107100.
- NADP+ + Glycerol => H+ + NADPH + L-glyceraldehyde in the cytosol. L-glyceraldehyde reductase, no gene assigned.
- ATP + dihydroxyacetone => H+ + dihydroxyacetone phosphate + ADP in the cytosol. GLYCERONE-KINASE-RXN, encoded by GLYMA.15G201200 or GLYMA.15G189400 or GLYMA.07G107100 or GLYMA.09G170600.
- NADPH + H+ + Glyoxalate => NADP + Glycolate in the plastid. GLYOXYLATE-REDUCTASE-NADP+-RXN, encoded by GLYMA.07G081800 or GLYMA.07G082100 or GLYMA.03G020000 or GLYMA.03G019900 or GLYMA.07G082000 or GLYMA.08G205000 or GLYMA.07G081900 or GLYMA.13G349100.
- diphosphate => GTP + RNA-processing-cost_c in the cytosol. GMP_biomass, no gene assigned. Closed in the default model.
- H2O + GTP => H+ + Formate + 7,8-dihydroneopterin 3'-triphosphate in the cytosol. GTP-CYCLOHYDRO-I-RXN, encoded by GLYMA.16G089300 or GLYMA.03G085100 or GLYMA.08G347400 or GLYMA.18G158900 or GLYMA.03G085500.
- H2O + 7,8-dihydroneopterin 3'-triphosphate => H+ + diphosphate + 7,8-dihydroneopterin 3'-phosphate in the cytosol. H2NEOPTERINP3PYROPHOSPHOHYDRO-RXN, encoded by GLYMA.02G131100 or GLYMA.02G118300 or GLYMA.01G090900 or GLYMA.U037000 or GLYMA.02G130900 or GLYMA.02G118100.
- H2O + 7,8-dihydroneopterin 3'-phosphate => phosphate + 7,8-dihydroneopterin in the cytosol. DIHYDRONEOPTERIN-MONO-P-DEPHOS-RXN, no gene assigned.
- 7,8-dihydroneopterin => AMINO-OH-HYDROXYMETHYL-DIHYDROPTERIDINE_c + glycolaldehyde in the cytosol. H2NEOPTERINALDOL-RXN, encoded by GLYMA.16G034300 or GLYMA.19G201200 or GLYMA.07G068300 or GLYMA.03G203800.
- NAD + H2O + glycolaldehyde => 2 H+ + NADH + Glycolate in the cytosol. GLYCOLALD_DEHYDROG_RXN_c, no gene assigned.
- 3 H2O + GTP => 2 H+ + Formate + diphosphate + 2,5-diamino-6-(5-phospho-D-ribosylamino)pyrimidin-4(3H)-one in the cytosol. GTP-CYCLOHYDRO-II-RXN, encoded by GLYMA.15G041600 or GLYMA.13G042600 or GLYMA.08G132700 or GLYMA.15G055700 or GLYMA.08G177300 or GLYMA.13G332600 or GLYMA.08G070400 or GLYMA.05G175500.
- H+ + H2O + 2,5-diamino-6-(5-phospho-D-ribosylamino)pyrimidin-4(3H)-one => ammonium + 5-amino-6-(5-phospho-D-ribosylamino)uracil in the cytosol. RIBOFLAVINSYNDEAM-RXN, encoded by GLYMA.07G071800 or GLYMA.03G010700.
- H+ + NADPH + 5-amino-6-(5-phospho-D-ribosylamino)uracil => NADP+ + 5-amino-6-(5-phospho-D-ribitylamino)uracil in the cytosol. RIBOFLAVINSYNREDUC-RXN, encoded by GLYMA.09G249800 or GLYMA.18G242600.
- H2O + 5-amino-6-(5-phospho-D-ribitylamino)uracil => phosphate + 5-amino-6-(D-ribitylamino)uracil in the cytosol. 5-amino-6-(5-phosphoribitylamino)uracil phosphatase, no gene assigned.